vanillin and vanillate degradation II in an organism or community that the file does not name
Subsystem of PJ (cumbof/muODE), a genome-scale metabolic model of an organism or community that the file does not name. It holds 3 reactions and 1 gene.

1. vanillin:NAD oxidoreductase, EC 1.2.1.67
   H2O + NAD + Vanillin => 2 H+ + NADH + Vanillate  (cytosol)
   Genes: CP102285_1_1276
   KEGG R05699; MetaNetX MNXR105208

2. G6PDH1, EC 1.2.1.67
   NAD + D-glucose-6-phosphate => H+ + NADH + 6-phospho-D-glucono-1-5-lactone  (cytosol)
   Genes: CP102285_1_1276
   KEGG R10520; MetaNetX MNXR99906

3. Vanillin: NAD oxidoreductase (34dhbald), EC 1.2.1.67
   H2O + NAD + Protocatechualdehyde <=> H+ + NADH + Protocatechuate  (cytosol)
   Genes: CP102285_1_1276